One subsystem of AGORA2 Salmonella enterica subsp enterica serovar Typhimurium str D23580, a genome-scale metabolic model of Salmonella enterica subsp enterica serovar Typhimurium str D23580, version 2.01: 441 reactions (part 1 of 2).

1. (S)-propane-1,2-diol diffusion extracellular to periplasm
   (S)-propane-1,2-diol [extracellular space] <=> (S)-propane-1,2-diol [periplasm]

2. S-Propane-1,2-diol facilitated transport, periplasmatic
   (S)-propane-1,2-diol [periplasm] <=> (S)-propane-1,2-diol [cytosol]

3. 1,5-Diaminopentane diffusion extracellular to periplasm
   1,5-Diaminopentane [extracellular space] <=> 1,5-Diaminopentane [periplasm]

4. Lysine/Cadaverine antiporter, periplasmatic
   1,5-Diaminopentane [cytosol] + H+ [periplasm] + L-lysine [periplasm] <=> 1,5-Diaminopentane [periplasm] + H+ [cytosol] + L-lysine [cytosol]

5. L-lysine reversible transport via proton symport, periplasmatic
   H+ [periplasm] + L-lysine [periplasm] <=> H+ [cytosol] + L-lysine [cytosol]

6. L-lysine transport out via proton antiport (cytoplasm to extracellular), periplasmatic
   H+ [periplasm] + L-lysine [cytosol] => H+ [cytosol] + L-lysine [periplasm]

7. L-lysine diffusion extracellular to periplasm
   L-lysine [extracellular space] <=> L-lysine [periplasm]

8. 1,5-Diaminopentane (cadaverine) export, periplasmatic
   1,5-Diaminopentane [cytosol] => 1,5-Diaminopentane [periplasm]

9. 2-Dehydro-3-deoxy-D-gluconate diffusion extracellular to periplasm
   2-Dehydro-3-deoxy-D-gluconate [extracellular space] <=> 2-Dehydro-3-deoxy-D-gluconate [periplasm]

10. 2-dehydro-3-deoxy-D-gluconate transport via proton symport, reversible, periplasmatic
   2-Dehydro-3-deoxy-D-gluconate [periplasm] + H+ [periplasm] <=> 2-Dehydro-3-deoxy-D-gluconate [cytosol] + H+ [cytosol]

11. 2-Demethylmenaquinone 8 diffusion extracellular to periplasm
   2-Demethylmenaquinone 8 [extracellular space] <=> 2-Demethylmenaquinone 8 [periplasm]

12. 2-Demethylmenaquinone 8 uptake via ABC transporter, periplasmatic
   2-Demethylmenaquinone 8 [periplasm] + ATP [cytosol] + H2O [cytosol] => 2-Demethylmenaquinone 8 [cytosol] + ADP [cytosol] + H+ [cytosol] + phosphate [cytosol]

13. (3,4-dihydroxyphenyl)acetate diffusion extracellular to periplasm
   (3,4-dihydroxyphenyl)acetate [extracellular space] <=> (3,4-dihydroxyphenyl)acetate [periplasm]

14. (3,4-dihydroxyphenyl)acetate transport in via proton symport reversible, periplasmatic
   (3,4-dihydroxyphenyl)acetate [periplasm] + H+ [periplasm] <=> (3,4-dihydroxyphenyl)acetate [cytosol] + H+ [cytosol]

15. L-dopa diffusion extracellular to periplasm
   L-dopa [extracellular space] <=> L-dopa [periplasm]

16. L-Dopa/Dopamine antiport, periplasmatic
   L-dopa [periplasm] + Dopamine [cytosol] <=> L-dopa [cytosol] + Dopamine [periplasm]

17. Dopamine diffusion extracellular to periplasm
   Dopamine [extracellular space] <=> Dopamine [periplasm]

18. 3-Hydroxyphenylacetate diffusion extracellular to periplasm
   3-Hydroxyphenylacetate [extracellular space] <=> 3-Hydroxyphenylacetate [periplasm]

19. 3-Hydroxyphenylacetate transport in via proton symport reversible, periplasmatic
   3-Hydroxyphenylacetate [periplasm] + H+ [periplasm] <=> 3-Hydroxyphenylacetate [cytosol] + H+ [cytosol]

20. 4-Aminobutanoate diffusion extracellular to periplasm
   4-Aminobutanoate [extracellular space] <=> 4-Aminobutanoate [periplasm]

21. Transport of 4-Aminobutyrate  via Proton Symport, Reversible, periplasmatic
   4-Aminobutanoate [periplasm] + H+ [periplasm] <=> 4-Aminobutanoate [cytosol] + H+ [cytosol]

22. (4-hydroxyphenyl)acetaldehyde diffusion extracellular to periplasm
   (4-hydroxyphenyl)acetaldehyde [extracellular space] <=> (4-hydroxyphenyl)acetaldehyde [periplasm]

23. (4-hydroxyphenyl)acetaldehyde transport in via proton symport reversible, periplasmatic
   (4-hydroxyphenyl)acetaldehyde [periplasm] + H+ [periplasm] <=> (4-hydroxyphenyl)acetaldehyde [cytosol] + H+ [cytosol]

24. 5-aminosalicylic acid (Mesalamine) diffusion extracellular to periplasm
   5-Aminosalicylic Acid (Mesalamine) [extracellular space] <=> 5-Aminosalicylic Acid (Mesalamine) [periplasm]

25. 5-aminosalicylic acid permease, periplasmatic
   5-Aminosalicylic Acid (Mesalamine) [periplasm] <=> 5-Aminosalicylic Acid (Mesalamine) [cytosol]

26. 5-Fluorouracil diffusion extracellular to periplasm
   5-Fluorouracil [extracellular space] <=> 5-Fluorouracil [periplasm]

27. 5-Fluorouracil transport via Faciliated Diffusion, periplasmatic
   5-Fluorouracil [periplasm] <=> 5-Fluorouracil [cytosol]

28. 5-Methylthioadenosine diffusion extracellular to periplasm
   5-Methylthioadenosine [extracellular space] <=> 5-Methylthioadenosine [periplasm]

29. Transport of 5-S-Methyl-5-Thioadenosine, periplasmatic
   5-Methylthioadenosine [periplasm] <=> 5-Methylthioadenosine [cytosol]

30. 7-Aminoclonazepam diffusion extracellular to periplasm
   7-Aminoclonazepam [extracellular space] <=> 7-Aminoclonazepam [periplasm]

31. N-Acetyl-5-Aminosalicylic Acid permease, periplasmatic
   N-Acetyl-5-Aminosalicylic Acid [cytosol] <=> N-Acetyl-5-Aminosalicylic Acid [periplasm]

32. N-Acetyl-5-Aminosalicylic Acid diffusion extracellular to periplasm
   N-Acetyl-5-Aminosalicylic Acid [extracellular space] <=> N-Acetyl-5-Aminosalicylic Acid [periplasm]

33. acetaldehyde diffusion extracellular to periplasm
   Acetaldehyde [extracellular space] <=> Acetaldehyde [periplasm]

34. Acetaldehyde Reversible Transport, periplasmatic
   Acetaldehyde [periplasm] <=> Acetaldehyde [cytosol]

35. N-acetyl-D-glucosamine diffusion extracellular to periplasm
   N-acetyl-D-glucosamine [extracellular space] <=> N-acetyl-D-glucosamine [periplasm]

36. N-acetylglucosamine transport via proton symport irreversible, periplasmatic
   N-acetyl-D-glucosamine [periplasm] + H+ [periplasm] => N-acetyl-D-glucosamine [cytosol] + H+ [cytosol]

37. N-Acetyl-D-glucosamine transport via PEP:Pyr PTS, periplasmatic
   N-acetyl-D-glucosamine [periplasm] + Phosphoenolpyruvate [cytosol] => N-acetyl-D-glucosamine 6-phosphate(2-) [cytosol] + Pyruvate [cytosol]

38. Transport of Pyruvate Reversible via Proton Symport, periplasmatic
   H+ [periplasm] + Pyruvate [periplasm] <=> H+ [cytosol] + Pyruvate [cytosol]

39. N-Acetylisoniazid permease, periplasmatic
   N-Acetylisoniazid [cytosol] <=> N-Acetylisoniazid [periplasm]

40. N-Acetylisoniazid diffusion extracellular to periplasm
   N-Acetylisoniazid [extracellular space] <=> N-Acetylisoniazid [periplasm]

41. N-acetylneuraminate diffusion extracellular to periplasm
   N-acetylneuraminate [extracellular space] <=> N-acetylneuraminate [periplasm]

42. N-acetylneuraminic acid uptake via ABC transporter, periplasmatic
   N-acetylneuraminate [periplasm] + ATP [cytosol] + H2O [cytosol] => N-acetylneuraminate [cytosol] + ADP [cytosol] + H+ [cytosol] + phosphate [cytosol]

43. acetate diffusion extracellular to periplasm
   Acetate [extracellular space] <=> Acetate [periplasm]

44. acetate transporter, periplasmatic
   Acetate [periplasm] <=> Acetate [cytosol]

45. Adenosine diffusion extracellular to periplasm
   Adenosine [extracellular space] <=> Adenosine [periplasm]

46. Adenosine Transport Cnt3, periplasmatic
   Adenosine [periplasm] + H+ [periplasm] <=> Adenosine [cytosol] + H+ [cytosol]

47. Adenosylcobalamin diffusion extracellular to periplasm
   Adenosylcobalamin [extracellular space] <=> Adenosylcobalamin [periplasm]

48. Adenosylcobalamin transport via ABC system, periplasmatic
   Adenosylcobalamin [periplasm] + ATP [cytosol] + H2O [cytosol] => Adenosylcobalamin [cytosol] + ADP [cytosol] + H+ [cytosol] + phosphate [cytosol]

49. Release of B12 by SIMPle Diffusion, periplasmatic
   Adenosylcobalamin [cytosol] => Adenosylcobalamin [periplasm]

50. 2-Oxoglutarate diffusion extracellular to periplasm
   2-Oxoglutarate [extracellular space] <=> 2-Oxoglutarate [periplasm]

51. 2-oxoglutarate reversible transport via symport, periplasmatic
   2-Oxoglutarate [periplasm] + H+ [periplasm] <=> 2-Oxoglutarate [cytosol] + H+ [cytosol]

52. L-alanyl-L-aspartate diffusion extracellular to periplasm
   L-alanyl-L-aspartate [extracellular space] <=> L-alanyl-L-aspartate [periplasm]

53. L-alanyl-L-aspartate transport via ABC system, periplasmatic
   L-alanyl-L-aspartate [periplasm] + ATP [cytosol] + H2O [cytosol] => ADP [cytosol] + L-alanyl-L-aspartate [cytosol] + H+ [cytosol] + phosphate [cytosol]

54. L-alanyl-L-glutamine diffusion extracellular to periplasm
   L-alanyl-L-glutamine [extracellular space] <=> L-alanyl-L-glutamine [periplasm]

55. L-alanyl-L-glutamine transport via ABC system, periplasmatic
   L-alanyl-L-glutamine [periplasm] + ATP [cytosol] + H2O [cytosol] => ADP [cytosol] + L-alanyl-L-glutamine [cytosol] + H+ [cytosol] + phosphate [cytosol]

56. L-alanyl-L-glutamate diffusion extracellular to periplasm
   L-alanyl-L-glutamate [extracellular space] <=> L-alanyl-L-glutamate [periplasm]

57. L-alanyl-L-glutamate transport via ABC system, periplasmatic
   L-alanyl-L-glutamate [periplasm] + ATP [cytosol] + H2O [cytosol] => ADP [cytosol] + L-alanyl-L-glutamate [cytosol] + H+ [cytosol] + phosphate [cytosol]

58. L-alanylglycine diffusion extracellular to periplasm
   L-alanylglycine [extracellular space] <=> L-alanylglycine [periplasm]

59. L-alanylglycine transport via ABC system, periplasmatic
   L-alanylglycine [periplasm] + ATP [cytosol] + H2O [cytosol] => ADP [cytosol] + L-alanylglycine [cytosol] + H+ [cytosol] + phosphate [cytosol]

60. L-alanyl-L-histidine diffusion extracellular to periplasm
   L-alanyl-L-histidine [extracellular space] <=> L-alanyl-L-histidine [periplasm]

61. L-alanyl-L-histidine transport via ABC system, periplasmatic
   L-alanyl-L-histidine [periplasm] + ATP [cytosol] + H2O [cytosol] => ADP [cytosol] + L-alanyl-L-histidine [cytosol] + H+ [cytosol] + phosphate [cytosol]

62. L-alanyl-L-leucine diffusion extracellular to periplasm
   L-alanyl-L-leucine [extracellular space] <=> L-alanyl-L-leucine [periplasm]

63. L-alanyl-L-leucine transport via ABC system, periplasmatic
   L-alanyl-L-leucine [periplasm] + ATP [cytosol] + H2O [cytosol] => ADP [cytosol] + L-alanyl-L-leucine [cytosol] + H+ [cytosol] + phosphate [cytosol]

64. L-alanyl-L-threonine diffusion extracellular to periplasm
   L-alanyl-L-threonine [extracellular space] <=> L-alanyl-L-threonine [periplasm]

65. L-alanyl-L-threonine transport via ABC system, periplasmatic
   L-alanyl-L-threonine [periplasm] + ATP [cytosol] + H2O [cytosol] => ADP [cytosol] + L-alanyl-L-threonine [cytosol] + H+ [cytosol] + phosphate [cytosol]

66. D-alanine diffusion extracellular to periplasm
   D-alanine [extracellular space] <=> D-alanine [periplasm]

67. D-Alanine Transport via Proton Symport, periplasmatic
   D-alanine [periplasm] + H+ [periplasm] <=> D-alanine [cytosol] + H+ [cytosol]

68. L-alanine diffusion extracellular to periplasm
   L-alanine [extracellular space] <=> L-alanine [periplasm]

69. Transport of Alanine via Pat4, periplasmatic
   L-alanine [periplasm] <=> L-alanine [cytosol]

70. L-alanine transport in via proton symport, periplasmatic
   L-alanine [periplasm] + H+ [periplasm] => L-alanine [cytosol] + H+ [cytosol]

71. 7-Amino Nitrozepam diffusion extracellular to periplasm
   7-Amino Nitrozepam [extracellular space] <=> 7-Amino Nitrozepam [periplasm]

72. Arabinotriose diffusion extracellular to periplasm
   Arabinotriose [extracellular space] <=> Arabinotriose [periplasm]

73. L-arabinose diffusion extracellular to periplasm
   L-arabinose [extracellular space] <=> L-arabinose [periplasm]

74. L-arabinose transport via ABC system, periplasmatic, EC 3.6.3.17
   L-arabinose [periplasm] + ATP [cytosol] + H2O [cytosol] => ADP [cytosol] + L-arabinose [cytosol] + H+ [cytosol] + phosphate [cytosol]

75. Arbutin diffusion extracellular to periplasm
   Arbutin [extracellular space] <=> Arbutin [periplasm]

76. arbutin transport via PEP:Pyr PTS, periplasmatic
   Arbutin [periplasm] + Phosphoenolpyruvate [cytosol] => Arbutin 6-phosphate [cytosol] + Pyruvate [cytosol]

77. L-arginine diffusion extracellular to periplasm
   L-arginine [extracellular space] <=> L-arginine [periplasm]

78. Y+Lat2 Utilized Transport, periplasmatic
   L-arginine [periplasm] + Ornithine [cytosol] <=> L-arginine [cytosol] + Ornithine [periplasm]

79. ornithine transport via ABC system, periplasmatic, EC 3.6.3.21
   ATP [cytosol] + H2O [cytosol] + Ornithine [periplasm] => ADP [cytosol] + H+ [cytosol] + Ornithine [cytosol] + phosphate [cytosol]

80. orntithine reversible transport in via proton symport, periplasmatic
   H+ [periplasm] + Ornithine [periplasm] <=> H+ [cytosol] + Ornithine [cytosol]

81. putrescine/ornithine antiporter, periplasmatic
   Ornithine [cytosol] + Putrescine [periplasm] <=> Ornithine [periplasm] + Putrescine [cytosol]

82. Ornithine diffusion extracellular to periplasm
   Ornithine [extracellular space] <=> Ornithine [periplasm]

83. L-aspartate diffusion extracellular to periplasm
   L-aspartate [extracellular space] <=> L-aspartate [periplasm]

84. L-aspartate transport via ABC system, periplasmatic, EC 3.6.3.21
   L-aspartate [periplasm] + ATP [cytosol] + H2O [cytosol] => ADP [cytosol] + L-aspartate [cytosol] + H+ [cytosol] + phosphate [cytosol]

85. Aspartate transport via proton symport (2 H) irreversible, periplasmatic
   L-aspartate [periplasm] + 2 H+ [periplasm] => L-aspartate [cytosol] + 2 H+ [cytosol]

86. L-asparate transport via proton symport (3 H), periplasmatic
   L-aspartate [periplasm] + 3 H+ [periplasm] => L-aspartate [cytosol] + 3 H+ [cytosol]

87. (R)-3-hydroxybutyrate diffusion extracellular to periplasm
   (R)-3-hydroxybutyrate [extracellular space] <=> (R)-3-hydroxybutyrate [periplasm]

88. Transport of (R)-3-hydroxybutanoate [extraorganism-cytosol](passive), periplasmatic
   (R)-3-hydroxybutyrate [periplasm] <=> (R)-3-hydroxybutyrate [cytosol]

89. Benzamide transport via proton symport, periplasm
   Benzamide [periplasm] + H+ [periplasm] <=> Benzamide [cytosol] + H+ [cytosol]

90. beta-glucuronidase reaction product export Benzoate, periplasmatic
   benzoate [cytosol] => benzoate [periplasm]

91. benzoate diffusion extracellular to periplasm
   benzoate [extracellular space] <=> benzoate [periplasm]

92. chenodeoxycholate diffusion extracellular to periplasm
   chenodeoxycholate [extracellular space] <=> chenodeoxycholate [periplasm]

93. calcium(2+) diffusion extracellular to periplasm, EC 3.6.3.8
   calcium(2+) [extracellular space] <=> calcium(2+) [periplasm]

94. Calcium transport via proton antiport, irreversible, periplasmatic
   calcium(2+) [periplasm] + H+ [cytosol] => calcium(2+) [cytosol] + H+ [periplasm]

95. Cob(I)alamin diffusion extracellular to periplasm
   Cob(I)alamin [extracellular space] <=> Cob(I)alamin [periplasm]

96. Cob(1)alamin transport via ABC system, periplasmatic, EC 3.6.3.33
   ATP [cytosol] + Cob(I)alamin [periplasm] + H2O [cytosol] => ADP [cytosol] + Cob(I)alamin [cytosol] + H+ [cytosol] + phosphate [cytosol]

97. Cobalamin secretion, periplasmatic
   Cob(I)alamin [cytosol] => Cob(I)alamin [periplasm]

98. Cob(II)alamin diffusion extracellular to periplasm
   Cob(II)alamin [extracellular space] <=> Cob(II)alamin [periplasm]

99. Cob(II)alamin transport via ABC system, periplasmatic
   ATP [cytosol] + Cob(II)alamin [periplasm] + H2O [cytosol] => ADP [cytosol] + Cob(II)alamin [cytosol] + H+ [cytosol] + phosphate [cytosol]

100. cadmium transport out via ABC system, periplasmatic
   ATP [cytosol] + Cadmium [cytosol] + H2O [cytosol] => ADP [cytosol] + Cadmium [periplasm] + H+ [cytosol] + phosphate [cytosol]

101. Cadmium diffusion extracellular to periplasm
   Cadmium [extracellular space] <=> Cadmium [periplasm]

102. L-cysteinylglycine diffusion extracellular to periplasm
   L-cysteinylglycine [extracellular space] <=> L-cysteinylglycine [periplasm]

103. L-cysteinylglycine transport via ABC system, periplasmatic
   ATP [cytosol] + L-cysteinylglycine [periplasm] + H2O [cytosol] => ADP [cytosol] + L-cysteinylglycine [cytosol] + H+ [cytosol] + phosphate [cytosol]

104. Chloramphenicol diffusion extracellular to periplasm
   Chloramphenicol [extracellular space] <=> Chloramphenicol [periplasm]

105. Cholate diffusion extracellular to periplasm
   Cholate [extracellular space] <=> Cholate [periplasm]

106. Citrate diffusion extracellular to periplasm
   Citrate [extracellular space] <=> Citrate [periplasm]

107. citrate transport in via proton symport, periplasmatic
   Citrate [periplasm] + H+ [periplasm] => Citrate [cytosol] + H+ [cytosol]

108. Citrate transport via succinate antiport, periplasmatic
   Citrate [periplasm] + Succinate [cytosol] <=> Citrate [cytosol] + Succinate [periplasm]

109. succinate transport via proton symport (2 H), periplasmatic
   2 H+ [periplasm] + Succinate [periplasm] => 2 H+ [cytosol] + Succinate [cytosol]

110. Succinate transport via diffusion, periplasmatic
   Succinate [cytosol] <=> Succinate [periplasm]

111. Succintate transport via proton symport (3 H), periplasmatic
   3 H+ [periplasm] + Succinate [periplasm] => 3 H+ [cytosol] + Succinate [cytosol]

112. Succinate diffusion extracellular to periplasm
   Succinate [extracellular space] <=> Succinate [periplasm]

113. Chloride diffusion extracellular to periplasm
   Chloride [extracellular space] <=> Chloride [periplasm]

114. Major Facilitator(MFS) TCDB:2.A.1.14.6, periplasmatic
   Chloride [periplasm] <=> Chloride [cytosol]

115. carbon dioxide diffusion extracellular to periplasm
   CO2 [extracellular space] <=> CO2 [periplasm]

116. CO2 Transporter via Diffusion, periplasmatic
   CO2 [periplasm] <=> CO2 [cytosol]

117. Co2+ diffusion extracellular to periplasm
   Co2+ [extracellular space] <=> Co2+ [periplasm]

118. cobalt transport in/out via permease (no H+), periplasmatic
   Co2+ [cytosol] <=> Co2+ [periplasm]

119. L-Carnitine diffusion extracellular to periplasm
   L-Carnitine [extracellular space] <=> L-Carnitine [periplasm]

120. Carnitine/butyrobetaine antiporter, periplasmatic
   L-Carnitine [periplasm] + gamma-butyrobetaine [cytosol] <=> L-Carnitine [cytosol] + gamma-butyrobetaine [periplasm]

121. gamma-butyrobetaine diffusion extracellular to periplasm
   gamma-butyrobetaine [extracellular space] <=> gamma-butyrobetaine [periplasm]

122. cytosine diffusion extracellular to periplasm
   cytosine [extracellular space] <=> cytosine [periplasm]

123. cytosine transport in via proton symport, periplasmatic
   cytosine [periplasm] + H+ [periplasm] => cytosine [cytosol] + H+ [cytosol]

124. crotonobetaine diffusion extracellular to periplasm
   crotonobetaine [extracellular space] <=> crotonobetaine [periplasm]

125. Crotonobetaine transport, periplasmatic
   crotonobetaine [cytosol] => crotonobetaine [periplasm]

126. Cu2+ diffusion extracellular to periplasm
   Cu2+ [extracellular space] <=> Cu2+ [periplasm]

127. Copper transport via ABC system, periplasmatic
   ATP [cytosol] + Cu2+ [periplasm] + H2O [cytosol] => ADP [cytosol] + Cu2+ [cytosol] + H+ [cytosol] + phosphate [cytosol]

128. Copper export via ATPase, periplasmatic
   ATP [cytosol] + Cu2+ [cytosol] + H2O [cytosol] => ADP [cytosol] + Cu2+ [periplasm] + H+ [cytosol] + phosphate [cytosol]

129. L-cysteine diffusion extracellular to periplasm
   L-cysteine [extracellular space] <=> L-cysteine [periplasm]

130. L-cysteine reversible transport via proton symport, periplasmatic
   L-cysteine [periplasm] + H+ [periplasm] <=> L-cysteine [cytosol] + H+ [cytosol]

131. Cytidine diffusion extracellular to periplasm
   Cytidine [extracellular space] <=> Cytidine [periplasm]

132. Cytidine Transport in via Proton Symport, Reversible, periplasmatic
   Cytidine [periplasm] + H+ [periplasm] <=> Cytidine [cytosol] + H+ [cytosol]

133. Clonazepam diffusion extracellular to periplasm
   Clonazepam [extracellular space] <=> Clonazepam [periplasm]

134. 2-deoxyadenosine diffusion extracellular to periplasm
   2-deoxyadenosine [extracellular space] <=> 2-deoxyadenosine [periplasm]

135. deoxyadenosine transport in via proton symport reversible, periplasmatic
   2-deoxyadenosine [periplasm] + H+ [periplasm] <=> 2-deoxyadenosine [cytosol] + H+ [cytosol]

136. deoxycholic acid diffusion extracellular to periplasm
   deoxycholic acid [extracellular space] <=> deoxycholic acid [periplasm]

137. Deoxycytidine diffusion extracellular to periplasm
   Deoxycytidine [extracellular space] <=> Deoxycytidine [periplasm]

138. deoxycytidine transport in via proton symport reversible, periplasmatic
   Deoxycytidine [periplasm] + H+ [periplasm] <=> Deoxycytidine [cytosol] + H+ [cytosol]

139. Gemcitabine diffusion extracellular to periplasm
   Gemcitabine [extracellular space] <=> Gemcitabine [periplasm]

140. Cytidine Deaminase (Gemcitabine), periplasmatic
   Gemcitabine + H2O + H+ => 2,2-Difluorodeoxyuridine + Ammonium  (periplasm)

141. 2,2-Difluorodeoxyuridine diffusion extracellular to periplasm
   2,2-Difluorodeoxyuridine [extracellular space] <=> 2,2-Difluorodeoxyuridine [periplasm]

142. glycochenodeoxycholate diffusion extracellular to periplasm
   glycochenodeoxycholate [extracellular space] <=> glycochenodeoxycholate [periplasm]

143. Deoxyguanosine diffusion extracellular to periplasm
   Deoxyguanosine [extracellular space] <=> Deoxyguanosine [periplasm]

144. deoxyguanosine transport in via proton symport, periplasmatic
   Deoxyguanosine [periplasm] + H+ [periplasm] => Deoxyguanosine [cytosol] + H+ [cytosol]

145. Deoxyinosine diffusion extracellular to periplasm
   Deoxyinosine [extracellular space] <=> Deoxyinosine [periplasm]

146. deoxyinosine transport in via proton symport, periplasmatic
   Deoxyinosine [periplasm] + H+ [periplasm] => Deoxyinosine [cytosol] + H+ [cytosol]

147. Dimethyl sulfoxide diffusion extracellular to periplasm
   Dimethyl sulfoxide [extracellular space] <=> Dimethyl sulfoxide [periplasm]

148. Dimethyl sulfide diffusion extracellular to periplasm
   Dimethyl sulfide [extracellular space] <=> Dimethyl sulfide [periplasm]

149. 2-deoxy-D-ribose diffusion extracellular to periplasm
   2-deoxy-D-ribose [extracellular space] <=> 2-deoxy-D-ribose [periplasm]

150. Deoxyribose transport via ABC system, periplasmatic
   ATP [cytosol] + 2-deoxy-D-ribose [periplasm] + H2O [cytosol] => ADP [cytosol] + 2-deoxy-D-ribose [cytosol] + H+ [cytosol] + phosphate [cytosol]

151. Deoxyuridine diffusion extracellular to periplasm
   Deoxyuridine [extracellular space] <=> Deoxyuridine [periplasm]

152. deoxyuridine transport in via proton symport, periplasmatic
   Deoxyuridine [periplasm] + H+ [periplasm] => Deoxyuridine [cytosol] + H+ [cytosol]

153. etha[c] diffusion extracellular to periplasm
   Ethanolamine [extracellular space] <=> Ethanolamine [periplasm]

154. Ethanolamine transport in via proton symport, periplasmatic
   Ethanolamine [periplasm] + H+ [periplasm] => Ethanolamine [cytosol] + H+ [cytosol]

155. ethanol diffusion extracellular to periplasm
   Ethanol [extracellular space] <=> Ethanol [periplasm]

156. ethanol reversible transport via proton symport, periplasmatic
   Ethanol [periplasm] + H+ [periplasm] <=> Ethanol [cytosol] + H+ [cytosol]

157. 5-Fluorocytosine diffusion extracellular to periplasm
   5-Fluorocytosine [extracellular space] <=> 5-Fluorocytosine [periplasm]

158. 5-fluorocytosine transport via Faciliated Diffusion, periplasmatic
   5-Fluorocytosine [periplasm] <=> 5-Fluorocytosine [cytosol]

159. Fe2+ diffusion extracellular to periplasm
   Fe2+ [extracellular space] <=> Fe2+ [periplasm]

160. iron (II) transport via ABC system, periplasmatic
   ATP [cytosol] + Fe2+ [periplasm] + H2O [cytosol] => ADP [cytosol] + Fe2+ [cytosol] + H+ [cytosol] + phosphate [cytosol]

161. Fe3+ diffusion extracellular to periplasm
   Fe3+ [extracellular space] <=> Fe3+ [periplasm]

162. iron (III) transport via ABC system, periplasmatic, EC 3.6.3.30
   ATP [cytosol] + Fe3+ [periplasm] + H2O [cytosol] => ADP [cytosol] + Fe3+ [cytosol] + H+ [cytosol] + phosphate [cytosol]

163. Ferrichrome diffusion extracellular to periplasm
   Ferrichrome [extracellular space] <=> Ferrichrome [periplasm]

164. Ferrichrome transport via ABC module, periplasmatic, EC 3.6.3.34
   ATP [cytosol] + Ferrichrome [periplasm] + H2O [cytosol] => ADP [cytosol] + Ferrichrome [cytosol] + H+ [cytosol] + phosphate [cytosol]

165. Formate diffusion extracellular to periplasm
   Formate [extracellular space] <=> Formate [periplasm]

166. formate transport in via proton symport, periplasmatic
   Formate [periplasm] + H+ [periplasm] <=> Formate [cytosol] + H+ [cytosol]

167. D-Fructose diffusion extracellular to periplasm
   D-Fructose [extracellular space] <=> D-Fructose [periplasm]

168. D-fructose transport via PEP:Pyr PTS, periplasmatic
   D-Fructose [periplasm] + Phosphoenolpyruvate [cytosol] => D-Fructose 1-phosphate [cytosol] + Pyruvate [cytosol]

169. L-Fucose 1-phosphate diffusion extracellular to periplasm
   L-Fucose 1-phosphate [extracellular space] <=> L-Fucose 1-phosphate [periplasm]

170. Fucose 1-phosphate transport via phosphate antiport, periplasmatic
   L-Fucose 1-phosphate [periplasm] + 2 phosphate [cytosol] <=> L-Fucose 1-phosphate [cytosol] + 2 phosphate [periplasm]

171. L-fucose diffusion extracellular to periplasm
   L-fucose [extracellular space] <=> L-fucose [periplasm]

172. L-fucose transport via proton symport (2 per proton), periplasmatic
   2 L-fucose [periplasm] + H+ [periplasm] <=> 2 L-fucose [cytosol] + H+ [cytosol]

173. Fumarate diffusion extracellular to periplasm
   Fumarate [extracellular space] <=> Fumarate [periplasm]

174. Fumarate transport via proton symport (2 H), periplasmatic
   Fumarate [periplasm] + 2 H+ [periplasm] => Fumarate [cytosol] + 2 H+ [cytosol]

175. fumarate reversible transport via symport, periplasmatic
   Fumarate [periplasm] + H+ [periplasm] <=> Fumarate [cytosol] + H+ [cytosol]

176. D-Glucose 6-phosphate diffusion extracellular to periplasm
   D-Glucose 6-phosphate [extracellular space] <=> D-Glucose 6-phosphate [periplasm]

177. Glucose-6-phosphate transport via phosphate antiport, periplasmatic
   D-Glucose 6-phosphate [periplasm] + 2 phosphate [cytosol] => D-Glucose 6-phosphate [cytosol] + 2 phosphate [periplasm]

178. D-Galactonate diffusion extracellular to periplasm
   D-Galactonate [extracellular space] <=> D-Galactonate [periplasm]

179. D-galactonate transport via proton symport, reversible, periplasmatic
   D-Galactonate [periplasm] + H+ [periplasm] <=> D-Galactonate [cytosol] + H+ [cytosol]

180. D-Galactarate diffusion extracellular to periplasm
   D-Galactarate [extracellular space] <=> D-Galactarate [periplasm]

181. galactarate transport in via proton symport, periplasmatic
   D-Galactarate [periplasm] + H+ [periplasm] <=> D-Galactarate [cytosol] + H+ [cytosol]

182. galactitol diffusion extracellular to periplasm
   galactitol [extracellular space] <=> galactitol [periplasm]

183. Galactitol transport via PEP:Pyr PTS, periplasmatic
   galactitol [periplasm] + Phosphoenolpyruvate [cytosol] => Galactitol 1-phosphate [cytosol] + Pyruvate [cytosol]

184. galacturonate transport in via proton symport, periplasmatic
   D-Galacturonate [cytosol] + H+ [cytosol] <=> D-Galacturonate [periplasm] + H+ [periplasm]

185. D-Galacturonate diffusion extracellular to periplasm
   D-Galacturonate [extracellular space] <=> D-Galacturonate [periplasm]

186. D-Galactose diffusion extracellular to periplasm
   D-Galactose [extracellular space] <=> D-Galactose [periplasm]

187. D-galactose transport via ABC system, periplasmatic, EC 3.6.3.17
   ATP [cytosol] + D-Galactose [periplasm] + H2O [cytosol] => ADP [cytosol] + D-Galactose [cytosol] + H+ [cytosol] + phosphate [cytosol]

188. D-Galactose Transport via Proton Symport, periplasmatic
   D-Galactose [periplasm] + 2 H+ [periplasm] <=> D-Galactose [cytosol] + 2 H+ [cytosol]

189. D-Glucosamine diffusion extracellular to periplasm
   D-Glucosamine [extracellular space] <=> D-Glucosamine [periplasm]

190. D-glucosamine transport via PEP:Pyr PTS, periplasmatic
   D-Glucosamine [periplasm] + Phosphoenolpyruvate [cytosol] => D-Glucosamine 6-phosphate [cytosol] + Pyruvate [cytosol]

191. glucosamine transport (proton symport), periplasmatic
   D-Glucosamine [periplasm] + H+ [periplasm] <=> D-Glucosamine [cytosol] + H+ [cytosol]

192. gamma-butyrobetaine transport, periplasmatic
   gamma-butyrobetaine [cytosol] => gamma-butyrobetaine [periplasm]

193. glycolaldehyde diffusion extracellular to periplasm
   glycolaldehyde [extracellular space] <=> glycolaldehyde [periplasm]

194. Glycoaldehydye reversible transport, periplasmatic
   glycolaldehyde [periplasm] <=> glycolaldehyde [cytosol]

195. Glycocholate diffusion extracellular to periplasm
   glycocholate [extracellular space] <=> glycocholate [periplasm]

196. D-gluconate diffusion extracellular to periplasm
   D-gluconate [extracellular space] <=> D-gluconate [periplasm]

197. D-gluconate transport via proton symport, reversible, periplasmatic
   D-gluconate [periplasm] + H+ [periplasm] <=> D-gluconate [cytosol] + H+ [cytosol]

198. D-glucarate(2-) diffusion extracellular to periplasm
   D-glucarate(2-) [extracellular space] <=> D-glucarate(2-) [periplasm]

199. glucarate transport in via proton symport, periplasmatic
   D-glucarate(2-) [periplasm] + H+ [periplasm] <=> D-glucarate(2-) [cytosol] + H+ [cytosol]

200. D-glucuronate diffusion extracellular to periplasm
   D-glucuronate [extracellular space] <=> D-glucuronate [periplasm]

201. glucuronate transport in via proton symport, periplasmatic
   D-glucuronate [periplasm] + H+ [periplasm] <=> D-glucuronate [cytosol] + H+ [cytosol]

202. D-glucose diffusion extracellular to periplasm
   D-glucose [extracellular space] <=> D-glucose [periplasm]

203. D-glucose transport via ABC system, periplasmatic, EC 3.6.3.17
   ATP [cytosol] + D-glucose [periplasm] + H2O [cytosol] => ADP [cytosol] + D-glucose [cytosol] + H+ [cytosol] + phosphate [cytosol]

204. D-glucose transport via PEP:Pyr PTS, periplasmatic
   D-glucose [periplasm] + Phosphoenolpyruvate [cytosol] => D-Glucose 6-phosphate [cytosol] + Pyruvate [cytosol]

205. D-glucose transport in via proton symport, periplasmatic
   D-glucose [periplasm] + H+ [periplasm] => D-glucose [cytosol] + H+ [cytosol]

206. L-glutamine diffusion extracellular to periplasm
   L-glutamine [extracellular space] <=> L-glutamine [periplasm]

207. L-glutamine transport via ABC system, periplasmatic, EC 3.6.3.21
   ATP [cytosol] + L-glutamine [periplasm] + H2O [cytosol] => ADP [cytosol] + L-glutamine [cytosol] + H+ [cytosol] + phosphate [cytosol]

208. L-glutamate diffusion extracellular to periplasm
   L-glutamate [extracellular space] <=> L-glutamate [periplasm]

209. L-glutamate transport via ABC system, periplasmatic, EC 3.6.3.21
   ATP [cytosol] + L-glutamate [periplasm] + H2O [cytosol] => ADP [cytosol] + L-glutamate [cytosol] + H+ [cytosol] + phosphate [cytosol]

210. L-glutamate transport via proton symport, reversible, periplasmatic
   L-glutamate [periplasm] + H+ [periplasm] <=> L-glutamate [cytosol] + H+ [cytosol]

211. Major Facilitator (Mfs) Tcdb:2.A.18.6.3, periplasmatic
   L-glutamate [periplasm] + Sodium [periplasm] => L-glutamate [cytosol] + Sodium [cytosol]

212. Glycyl-L-asparagine diffusion extracellular to periplasm
   Glycyl-L-asparagine [extracellular space] <=> Glycyl-L-asparagine [periplasm]

213. Glycyl-L-asparagine transport via ABC system, periplasmatic
   ATP [cytosol] + Glycyl-L-asparagine [periplasm] + H2O [cytosol] => ADP [cytosol] + Glycyl-L-asparagine [cytosol] + H+ [cytosol] + phosphate [cytosol]

214. Glycyl-L-aspartate diffusion extracellular to periplasm
   Glycyl-L-aspartate [extracellular space] <=> Glycyl-L-aspartate [periplasm]

215. Glycyl-L-aspartate transport via ABC system, periplasmatic
   ATP [cytosol] + Glycyl-L-aspartate [periplasm] + H2O [cytosol] => ADP [cytosol] + Glycyl-L-aspartate [cytosol] + H+ [cytosol] + phosphate [cytosol]

216. glycine betaine diffusion extracellular to periplasm
   glycine betaine [extracellular space] <=> glycine betaine [periplasm]

217. Glycine betaine transport via ABC system, periplasmatic
   ATP [cytosol] + glycine betaine [periplasm] + H2O [cytosol] => ADP [cytosol] + glycine betaine [cytosol] + H+ [cytosol] + phosphate [cytosol]

Subsystem: Transport, periplasmatic